Phenylalanine, tyrosine and tryptophan biosynthesis in an organism or community that the file does not name
Subsystem of AAA027L06 (joshamilton/Hamilton_acI_2017), a genome-scale metabolic model of an organism or community that the file does not name. It holds 16 reactions and 15 genes.
The model file names no subsystems; reactions are grouped by the subsystem or pathway that their identifiers have in BiGG, VMH, KEGG or MetaCyc, so a group may be only a fragment of its pathway.

- Phosphoenolpyruvate + D-Erythrose4-phosphate => DAHP in the cytosol. Phosphoenolpyruvate:D-erythrose-4-phosphate (EC 2.5.1.54, 4.1.2.15), encoded by unknown genes and AAA027L06_CDS_1822.
- DAHP => 5-Dehydroquinate in the cytosol. 2-Dehydro-3-deoxy-D-arabino-heptonate 7-phosphate phosphate-lyase (EC 4.2.3.4), encoded by AAA027L06_CDS_2434.
- 5-Dehydroquinate => 3-Dehydroshikimate in the cytosol. 3-Dehydroquinate hydro-lyase (EC 4.2.1.10), encoded by AAA027L06_CDS_2435.
- Shikimate <=> 3-Dehydroshikimate in the cytosol. Shikimate:NADP+ 5-oxidoreductase (EC 1.1.1.25, 1.1.1.282), encoded by AAA027L06_CDS_2431.
- Pretyrosine => L-Tyrosine in the cytosol. L-arogenate:NAD+ oxidoreductase (EC 1.3.1.43, 1.3.1.79), encoded by AAA027L06_CDS_1479.
- 1-(2-carboxyphenylamino)-1-deoxyribulose 5-phosphate => Indoleglycerol phosphate in the cytosol. 1-(2-Carboxyphenylamino)-1-deoxy-D-ribulose-5-phosphate (EC 4.1.1.48), encoded by AAA027L06_CDS_1937.
- Indoleglycerol phosphate <=> Glyceraldehyde3-phosphate + indol in the cytosol. (1S,2R)-1-C-(indol-3-yl)glycerol 3-phosphate (EC 4.1.2.8, 4.2.1.20), encoded by AAA027L06_CDS_1935 and AAA027L06_CDS_1936.
- L-Serine + indol => L-Tryptophan in the cytosol. L-Serine hydro-lyase (adding indoleglycerol-phosphate) (EC 4.2.1.122, 4.2.1.20), encoded by AAA027L06_CDS_1935 and AAA027L06_CDS_1936.
- Pretyrosine => L-Tyrosine in the cytosol. L-arogenate:NAD+ oxidoreductase (EC 1.3.1.78, 1.3.1.79), encoded by AAA027L06_CDS_1479.
- Phosphoenolpyruvate + 3-phosphoshikimate <=> 5-O--1-Carboxyvinyl-3-phosphoshikimate in the cytosol. Phosphoenolpyruvate:3-phosphoshikimate (EC 2.5.1.19), encoded by AAA027L06_CDS_2298.
- 5-O--1-Carboxyvinyl-3-phosphoshikimate => Chorismate in the cytosol. 5-O-(1-Carboxyvinyl)-3-phosphoshikimate phosphate-lyase (EC 4.2.3.5), encoded by AAA027L06_CDS_2432.
- Chorismate => Pyruvate + Anthranilate in the cytosol. Chorismate pyruvate-lyase (amino-accepting) (EC 4.1.3.27), encoded by AAA027L06_CDS_1656 and AAA027L06_CDS_1939.
- Anthranilate + PRPP => N-5-phosphoribosyl-anthranilate in the cytosol. N-(5-Phospho-D-ribosyl)anthranilate:pyrophosphate (EC 2.4.2.18), encoded by AAA027L06_CDS_2378.
- Chorismate => Pyruvate + Anthranilate in the cytosol. Chorismate pyruvate-lyase (amino-accepting) (EC 4.1.3.27), encoded by AAA027L06_CDS_1656 and AAA027L06_CDS_1939.
- Chorismate => Prephenate in the cytosol. Chorismate pyruvatemutase (EC 5.4.99.5), encoded by AAA027L06_CDS_1481.
- Prephenate => Phenylpyruvate in the cytosol. Prephenate hydro-lyase (decarboxylating) (EC 4.2.1.51, 4.2.1.91), encoded by AAA027L06_CDS_1652.

Genes: AAA027L06_CDS_2434, AAA027L06_CDS_1822, AAA027L06_CDS_1479, AAA027L06_CDS_1935, AAA027L06_CDS_1936, AAA027L06_CDS_1937, AAA027L06_CDS_2435, AAA027L06_CDS_1652, AAA027L06_CDS_1656, AAA027L06_CDS_1939, AAA027L06_CDS_2432, AAA027L06_CDS_2298, AAA027L06_CDS_1481, AAA027L06_CDS_2431, AAA027L06_CDS_2378